Organism: Roseburia intestinalis L1-82
Category: Metabolite Pathway / Metabolic
Propagated by homology from SMP0653495

Summary
The metabolism of 1-Acyl-sn-glycero-3-phosphoethanolamine compounds represents a tightly coordinated sequence of biosynthetic and degradative processes that connect lipid metabolism with central carbon pathways such as glycolysis. The pathway typically begins with the formation of glycerol 3-phosphate, generated through the NADPH-dependent reduction of dihydroxyacetone phosphate (DHAP) by glycerol-3-phosphate dehydrogenase, linking the lipid pathway to glycolytic intermediates. This glycerol 3-phosphate then serves as a foundational scaffold for phospholipid biosynthesis. In the first acylation step, glycerol-3-phosphate acyltransferase transfers an acyl group from a corresponding acyl-CoA (such as lauroyl-, myristoyl-, or palmitoyl-CoA) to the sn-1 position, producing a lysophosphatidic acid (LysoPA) species. A second acyl chain, typically unsaturated, is added at the sn-2 position by 1-acylglycerol-3-phosphate O-acyltransferase, forming a fully acylated phosphatidic acid (PA). This PA is then activated by CDP-diglyceride synthetase using cytidine triphosphate (CTP) to yield CDP-diacylglycerol (CDP-DG), a key intermediate in the biosynthesis of phospholipids. Through the action of phosphatidylserine synthase, L-serine is incorporated to form phosphatidylserine (PS), which is subsequently decarboxylated by phosphatidylserine decarboxylase to produce phosphatidylethanolamine (PE). This PE can then undergo N-acylation of its ethanolamine headgroup, catalyzed by phospholipase A1, which transfers an additional acyl group (often saturated) from an acyl-CoA to form 1-Acyl-sn-glycero-3-phosphoethanolamine (N-acyl-PE). At this point, the N-acyl-PE molecule may function as a membrane-associated signaling or structural lipid. However, it can also be routed back into central metabolism. Glycerophosphoryl diester phosphodiesterase hydrolyzes the compound to yield 1-acyl-sn-glycerol 3-phosphate, ethanolamine, and a proton. The liberated ethanolamine is further catabolized by ethanolamine ammonia-lyase, which converts it into acetaldehyde and ammonia. Acetaldehyde is then oxidized by acetaldehyde dehydrogenase in the presence of NAD⁺ and Coenzyme A to form acetyl-CoA, a core metabolic intermediate that feeds directly into the TCA cycle or glycolysis via the acetyl-CoA.

Pathway: 1-Acyl-sn-glycero-3-phosphoglycerol (N-C14:0) metabolism (SMP0677749)